One subsystem of OptFlux repository model iJN678, a genome-scale metabolic model of Synechocystis sp. PCC 6803: 3 reactions and 4 genes.

1. beta-D-Glucose-6-phosphate_NADP+ 1-oxoreductase, EC 1.1.1.49
   D-Glucose 6-phosphate + NADP+ => H+ + NADPH + 6-phospho-D-glucono-1,5-lactone  (cytosplasm)
   Genes: slr1843

2. glutathione peridoxase, EC 1.11.1.9
   Hydrogen peroxide + 2 Reduced glutathione <=> 2 H2O + Oxidized glutathione  (cytosplasm)
   Genes: slr1992 or slr1171

3. glutathione hydralase (periplasmic), EC 2.3.2.2
   H2O + Reduced glutathione => L-Glutamate + Cys-Gly  (cytosplasm)
   Genes: slr1269

Genes: slr1843, slr1992, slr1171, slr1269

Subsystem: Glutathione metabolism